# Cardiolipin Biosynthesis CL(i-12:0/a-13:0/a-13:0/24:0) (SMP0350637)

Organism: Homo sapiens
Category: Metabolite Pathway / Metabolic

## Description
Cardiolipin (CL) is an important component of the inner mitochondrial membrane where it constitutes about 20% of the total lipid composition. It is essential for the optimal function of numerous enzymes that are involved in mitochondrial energy metabolism (Wikipedia). Cardiolipin biosynthesis occurs mainly in the mitochondria, but there also exists an alternative synthesis route for CDP-diacylglycerol that takes place in the endoplasmic reticulum. This second route may supplement this pathway. All membrane-localized enzymes are coloured dark green in the image. First, dihydroxyacetone phosphate (or glycerone phosphate) from glycolysis is used by the cytosolic enzyme glycerol-3-phosphate dehydrogenase [NAD(+)] to synthesize sn-glycerol 3-phosphate. Second, the mitochondrial outer membrane enzyme glycerol-3-phosphate acyltransferase esterifies an acyl-group to the sn-1 position of sn-glycerol 3-phosphate to form 1-acyl-sn-glycerol 3-phosphate (lysophosphatidic acid or LPA). Third, the enzyme 1-acyl-sn-glycerol-3-phosphate acyltransferase converts LPA into phosphatidic acid (PA or 1,2-diacyl-sn-glycerol 3-phosphate) by esterifying an acyl-group to the sn-2 position of the glycerol backbone. PA is then transferred to the inner mitochondrial membrane to continue cardiolipin synthesis. Fourth, magnesium-dependent phosphatidate cytidylyltransferase catalyzes the conversion of PA into CDP-diacylglycerol. Fifth, CDP-diacylglycerol--glycerol-3-phosphate 3-phosphatidyltransferase synthesizes phosphatidylglycerophosphate (PGP). Sixth, phosphatidylglycerophosphatase and protein-tyrosine phosphatase dephosphorylates PGP to form phosphatidylglycerol (PG). Last, cardiolipin synthase catalyzes the synthesis of cardiolipin by transferring a phosphatidyl group from a second CDP-diacylglycerol to PG. It requires a divalent metal cation cofactor.

## Reactions among these elements
1. Dihydroxyacetone phosphate + NADH => Glycerol 3-phosphate + NAD; enzyme: Glycerol-3-phosphate dehydrogenase [NAD(+)], cytoplasmic (GPD1)
2. Isododecanoyl-CoA + Glycerol 3-phosphate => Coenzyme A + LysoPA(i-12:0/0:0); enzyme: Glycerol-3-phosphate acyltransferase (GPAM)
3. LysoPA(i-12:0/0:0) + Anteisotridecanoyl-CoA => PA(i-12:0/a-13:0) + Coenzyme A; enzyme: 1-Acyl-sn-glycerol-3-phosphate acyltransferase epsilon (AGPAT5)
4. Cytidine triphosphate + PA(i-12:0/a-13:0) => Pyrophosphate + CDP-DG(i-12:0/a-13:0); enzyme: Phosphatidate cytidylyltransferase 2 (CDS2)
5. CDP-DG(i-12:0/a-13:0) + Glycerol 3-phosphate => PGP(i-12:0/a-13:0) + Cytidine monophosphate; enzyme: CDP-diacylglycerol--glycerol-3-phosphate 3-phosphatidyltransferase, mitochondrial (PGS1)

## Proteins
Glycerol-3-phosphate dehydrogenase [NAD(+)], cytoplasmic (GPD1, P21695); 1-Acyl-sn-glycerol-3-phosphate acyltransferase epsilon (AGPAT5, Q9NUQ2); Phosphatidate cytidylyltransferase 2 (CDS2, O95674); CDP-diacylglycerol--glycerol-3-phosphate 3-phosphatidyltransferase, mitochondrial (PGS1, Q32NB8); Phosphatidylglycerophosphatase and protein-tyrosine phosphatase 1 (PTPMT1, Q8WUK0); Cardiolipin synthase (CRLS1, Q9UJA2); Glycerol-3-phosphate acyltransferase

## Genes in the diagram
GPAM

## Metabolites
Anteisotridecanoyl-CoA; CDP-DG(i-12:0/a-13:0); Coenzyme A; Cytidine monophosphate; Cytidine triphosphate; Dihydroxyacetone phosphate; Glycerol 3-phosphate; Hydrogen Ion; Isododecanoyl-CoA; LysoPA(i-12:0/0:0); NAD; NADH; PA(i-12:0/a-13:0); PG(16:0/16:0); PGP(i-12:0/a-13:0); Phosphate; Pyrophosphate; Water

## References
PMID 16678169, PMID 21173190, PMID 22409430, PMID 18238778, PMID 24549054, PMID 7772607, PMID 14702039, PMID 17974005